Vitamin B6 metabolism in Erysipelotrichaceae nov ERR1022417
Subsystem of AGORA2 Erysipelotrichaceae nov ERR1022417, a genome-scale metabolic model of Erysipelotrichaceae nov ERR1022417, version 2.01. It holds 4 reactions and 3 genes.

1. Erythrose 4-phosphate dehydrogenase, EC 1.2.1.72
   D-Erythrose 4-phosphate + H2O + NAD+ <-> 4-Phospho-D-erythronate + 2 H+ + NADH  (cytosol)
   Genes: ERR1022417.contigs.RAST.CDS.239

2. Pyridoxine biosynthesis glutamine amidotransferase, EC 2.4.2.-
   Glyceraldehyde 3-phosphate + L-glutamine + D-ribulose 5-phosphate(2-) -> L-glutamate + 3 H2O + H+ + phosphate + Pyridoxal 5-phosphate  (cytosol)

3. O-Phospho-4-hydroxy-L-threonine:2-oxoglutarate aminotransferase, EC 2.6.1.52
   L-glutamate + 2-Oxo-3-hydroxy-4-phosphobutanoate <-> 2-Oxoglutarate + O-Phospho-4-hydroxy-L-threonine  (cytosol)
   Genes: ERR1022417.contigs.RAST.CDS.3387

4. 4-Hydroxy-L-threonine synthase, EC 4.2.3.1
   H2O + O-Phospho-4-hydroxy-L-threonine -> 4-Hydroxy-L-threonine + phosphate  (cytosol)
   Genes: ERR1022417.contigs.RAST.CDS.1537

Genes: ERR1022417.contigs.RAST.CDS.1537, ERR1022417.contigs.RAST.CDS.239, ERR1022417.contigs.RAST.CDS.3387